Purine catabolism in Staphylococcus pettenkoferi VCU012
Subsystem of AGORA 1.03 Staphylococcus pettenkoferi VCU012, a genome-scale metabolic model of Staphylococcus pettenkoferi VCU012. It holds 8 reactions and 7 genes.

1. 5aizc decarboxylase (5AIZCDC)
   5-amino-1-(5-phospho-D-ribosyl)imidazole-4-carboxylate + H+ -> 5-amino-1-(5-phospho-D-ribosyl)imidazole + CO2  (cytosol)
   Genes: (g.28242.CDS.974 and g.28242.CDS.1458) or g.28242.CDS.974 or g.28242.CDS.1458

2. adenosine hydrolase (ADNUC), EC 3.2.2.1, 3.2.2.7, 3.2.2.8
   Adenosine + H2O -> Adenine + D-ribose  (cytosol)
   Genes: g.28242.CDS.1561 or g.28242.CDS.273

3. Purine-Nucleoside Phosphorylase (Deoxyadenosine) (PUNP2), EC 2.4.2.1
   2-deoxyadenosine + phosphate <-> 2-Deoxy-D-ribose 1-phosphate + Adenine  (cytosol)
   Genes: g.28242.CDS.518

4. Purine-Nucleoside Phosphorylase (Deoxyguanosine) (PUNP4), EC 2.4.2.1, 2.4.2.4
   Deoxyguanosine + phosphate <-> 2-Deoxy-D-ribose 1-phosphate + Guanine  (cytosol)
   Genes: g.28242.CDS.518

5. Purine-Nucleoside Phosphorylase (Deoxyinosine) (PUNP6), EC 2.4.2.1, 2.4.2.4
   Deoxyinosine + phosphate <-> 2-Deoxy-D-ribose 1-phosphate + Hypoxanthine  (cytosol)
   Genes: g.28242.CDS.518

6. Purine-Nucleoside Phosphorylase (Inosine) (PUNP5), EC 2.4.2.1, 2.4.2.15
   Inosine + phosphate <-> Hypoxanthine + alpha-D-Ribose 1-phosphate  (cytosol)
   Genes: g.28242.CDS.518

7. Purine-Nucleoside Phosphorylase (Guanosine) (PUNP3), EC 2.4.2.1, 2.4.2.15
   Guanosine + phosphate <-> Guanine + alpha-D-Ribose 1-phosphate  (cytosol)
   Genes: g.28242.CDS.518

8. xanthine phosphoribosyltransferase (XPPT), EC 2.4.2.22, 2.4.2.8
   5-Phospho-alpha-D-ribose 1-diphosphate + Xanthine -> Diphosphate + Xanthosine 5-phosphate  (cytosol)
   Genes: g.28242.CDS.2081 or g.28242.CDS.1141

Genes: g.28242.CDS.974, g.28242.CDS.1458, g.28242.CDS.1561, g.28242.CDS.273, g.28242.CDS.518, g.28242.CDS.2081, g.28242.CDS.1141